EMBL GEMs Clostridium methylpentosum DSM 5476: Exchange and demand reactions
Organism: Clostridium methylpentosum DSM 5476
104 reactions.

Boundary reactions, extracellular space, both ways: (S)-Propane-1,2-diol; H2O; H+; 2-Phosphoglycolate; L-Leucine; 4-Hydroxybenzaldehyde; L-Alanine; 4-Hydroxy-L-threonine; Chloride; 5-Methylthio-D-ribose; Acetaldehyde; Phosphate; Riboflavin; R Acetoin; Ammonium; Adenine; L-Malate; D-Alanyl-D-alanine; L-Asparagine; D-Alanine; Glycine; L-Arginine; Cys-Gly; N-Acetyl-D-glucosamine(anhydrous)N-Acetylmuramic acid; D Arabinose; Fe3+; L-Lysine; Ornithine; Potassium; L-Proline; R R 2 3 Butanediol; Benzaldehyde; Benzoate; Calcium; 1,5-Diaminopentane; Magnesium; Mn2+; Co2+; Zinc; Succinate; Formate; Oxalate; CMP; CO2; Cu2+; O2; L-Glutamate; D-Lactate; Deoxyribose; D-Serine; Fe2+; Folate; D-Fructose; L-Fucose; Fumarate; Glycerophosphoglycerol; Galactitol; Glycolate; Guanine; Hydrogen sulfide; L-Histidine; 4-Hydroxyphenylacetate; Hypoxanthine; Isocitrate; Indole 3 acetaldehyde; L-Isoleucine; L-Lactate; Maltoheptaose; D-Mannose 1-phosphate; Two linked disacharide pentapeptide murein units (uncrosslinked, middle of chain); Two disacharide linked murein units, pentapeptide crosslinked tetrapeptide (A2pm->D-ala) (middle of chain); Two disacharide linked murein units, pentapeptide corsslinked tripeptide (A2pm->A2pm) (middle of chain); Three linked disacharide pentapeptide murein units (uncrosslinked, middle of chain); Three disacharide linked murein units (pentapeptide crosslinked tetrapeptide (A2pm->D-ala) tetrapeptide corsslinked tetrapeptide (A2pm->D-ala)) (middle of chain); Two disacharide linked murein units, tetrapeptide corsslinked tetrapeptide (A2pm->D-ala) (middle of chain); Three disacharide linked murein units (tetrapeptide crosslinked tetrapeptide (A2pm->D-ala) & tetrapeptide corsslinked tetrapeptide (A2pm->D-ala)) (middle of chain); Two linked disacharide pentapeptide and tetrapeptide murein units (uncrosslinked, middle of chain); Two linked disacharide tetrapeptide murein units (uncrosslinked, middle of chain); Two linked disacharide tetrapeptide and tripeptide murein units (uncrosslinked, middle of chain); Two linked disacharide pentapeptide and tripeptide murein units (uncrosslinked, middle of chain); Undecaprenyl-diphospho-N-acetylmuramoyl-(N-acetylglucosamine)-L-ala-D-glu-meso-2,6-diaminopimeloyl-D-ala-D-ala; Undecaprenyl diphosphate; NMN; Nitrite; Nitrate; Undecaprenyl diphosphate galactose-rhamnose-mannose-abequose-acetyl; Phenylacetic acid; Phthiocerol dimycocerosate A (Mtb); Propionate (n-C3:0); Putrescine; L-Valine; Raffinose; Spermidine; L-Rhamnose; L Sorbose; Sulfur; Sucrose; Thiamin; Undecaprenyl phosphate; D-Xylose.

Boundary reactions, cytosol, leaves the system: 4-Hydroxy-benzyl alcohol; 5'-deoxyribose; 4-hydroxy-5-methyl-3(2H)-furanone; Lipoate (protein bound).